One subsystem of AGORA2 Salmonella enterica subsp enterica serovar Typhi str BL196, a genome-scale metabolic model of Salmonella enterica subsp enterica serovar Typhi str BL196, version 2.01: 3 reactions and 5 genes.

1. Se-Adenosylselenohomocysteine Hydrolase, EC 3.3.1.1
   H2O + Se-Adenosylselenohomocysteine -> Adenosine + Selenohomocysteine  (cytosol)
   Genes: WP_001007162.1

2. Selenophosphate Synthase, EC 2.7.9.3
   ATP + H2O + Selenide -> AMP + phosphate + Selenophosphate  (cytosol)
   Genes: STBL196_RS0113680 or (WP_000434523.1 or WP_000205251.1)

3. selenocysteine synthase, EC 2.9.1.1
   Selenophosphate + L-Seryl-tRNA(Sec) -> H+ + phosphate + L-Selenocysteinyl-tRNA(Sec)  (cytosol)
   Genes: WP_000933982.1

Genes: WP_001007162.1, WP_000933982.1, STBL196_RS0113680, WP_000434523.1, WP_000205251.1

Subsystem: Selenoamino acid metabolism